One subsystem of AGORA2 Escherichia coli MS 107 1, a genome-scale metabolic model of Escherichia coli MS 107 1, version 2.01: 26 reactions and 38 genes.

1. aconitase (half-reaction A, Citrate hydro-lyase), EC 4.2.1.3
   Citrate <-> cis-Aconitate + H2O  (cytosol)
   Genes: HMPREF9345_RS17565 or (HMPREF9345_RS04930 and HMPREF9345_RS04930)
   MetaNetX MNXR443

2. aconitase (half-reaction B, Isocitrate hydro-lyase), EC 4.2.1.3
   cis-Aconitate + H2O <-> Isocitrate  (cytosol)
   Genes: HMPREF9345_RS17565 or (HMPREF9345_RS04930 and HMPREF9345_RS04930)
   MetaNetX MNXR30609

3. isocitrate dehydrogenase NAD irreversible
   Isocitrate + NAD+ -> 2-Oxoglutarate + CO2 + NADH  (cytosol)

4. 2-oxoglutarate dehydrogenase, EC 1.2.4.2
   2-Oxoglutarate + H+ + Thiamine diphosphate -> 3-Carboxy-1-hydroxypropyl-ThPP + CO2  (cytosol)
   Genes: 679207.4.1160_13.peg or 679207.4.1381_11.peg or 679207.4.1383_12.peg
   MetaNetX MNXR70375

5. 3-Carboxy-1-hydroxypropyl-ThPP:lipoamide, EC 1.2.4.2
   3-Carboxy-1-hydroxypropyl-ThPP + lipoamide <-> S-Succinyldihydrolipoamide + Thiamine diphosphate  (cytosol)
   Genes: 679207.4.1160_13.peg or 679207.4.1381_11.peg or 679207.4.1383_12.peg
   MetaNetX MNXR79613

6. Isocitrate Dehydrogenase (NADP), EC 1.1.1.42
   Isocitrate + NADP+ -> 2-Oxoglutarate + CO2 + NADPH  (cytosol)
   Genes: 679207.4.1854_7.peg

7. Isocitrate lyase, EC 4.1.3.1
   Isocitrate -> glyoxylate + Succinate  (cytosol)
   Genes: 679207.4.4956_41.peg
   MetaNetX MNXR31733

8. succinate dehydrogenase
   FAD + Succinate -> FADH2 + Fumarate  (cytosol)

9. fumarate reductase, EC 1.3.99.1
   Fumarate + Menaquinol 8 -> Menaquinone 8 + Succinate  (cytosol)
   Genes: 679207.4.1553_24.peg or 679207.4.1554_26.peg
   MetaNetX MNXR26704

10. Malate dehydrogenase (menaquinone 8 as acceptor), EC 1.1.5.4
   L-malate + Menaquinone 8 -> Menaquinol 8 + Oxaloacetate  (cytosol)
   Genes: 679207.4.3143_40.peg
   MetaNetX MNXR26688

11. Malate Dehydrogenase, EC 1.1.1.299, 1.1.1.37
   L-malate + NAD+ <-> H+ + NADH + Oxaloacetate  (cytosol)
   Genes: 679207.4.1459_38.peg or 679207.4.2502_38.peg
   Rhea 21435; KEGG R00342; MetaNetX MNXR101439

12. ITP oxaloacetate carboxy lyase adding ITP phosphoenolpyruvate forming, irreversible
   ITP(3-) + Oxaloacetate -> CO2 + IDP(3-) + Phosphoenolpyruvate  (cytosol)
   Genes: HMPREF9345_RS22140

13. Oxaloacetate synthase, reversible, EC 2.3.3.1, 2.3.3.3, 4.1.3.7
   Citrate + CoA + H+ <-> Acetyl-CoA + H2O + Oxaloacetate  (cytosol)
   Genes: 679207.4.1374.peg
   MetaNetX MNXR1298

14. phosphoenolpyruvate carboxykinase, EC 4.1.1.49
   ATP + Oxaloacetate -> ADP + CO2 + Phosphoenolpyruvate  (cytosol)
   Genes: HMPREF9345_RS20945

15. succinate dehydrogenase (irreversible) (menaquinone8)
   Menaquinone 8 + Succinate -> Fumarate + Menaquinol 8  (cytosol)
   Genes: 679207.4.1376_29.peg or 679207.4.1377_33.peg

16. fumarate reductase, EC 1.3.99.1
   2-Demethylmenaquinol 8 + Fumarate -> 2-Demethylmenaquinone 8 + Succinate  (cytosol)
   Genes: 679207.4.1553_24.peg or 679207.4.1554_26.peg
   MetaNetX MNXR69006

17. succinate dehydrogenase (irreversible), EC 1.3.5.2
   Ubiquinone-8 + Succinate -> Fumarate + Ubiquinol-8  (cytosol)
   Genes: 679207.4.1376_29.peg or 679207.4.1377_33.peg
   MetaNetX MNXR69008

18. fumarate reductase, EC 1.3.99.1
   Fumarate + Ubiquinol-8 -> Ubiquinone-8 + Succinate  (cytosol)

19. succinyl-CoA synthetase (ADP-forming), EC 6.2.1.5
   ATP + CoA + Succinate <-> ADP + phosphate + Succinyl-CoA  (cytosol)
   Genes: 679207.4.1384_21.peg or 679207.4.1385_20.peg
   MetaNetX MNXR4958

20. succinyl-CoA:enzyme N6-(dihydrolipoyl)lysine S-succinyltransferase, irreversible
   dihydrolipoamide + Succinyl-CoA -> S-Succinyldihydrolipoamide + CoA  (cytosol)
   Genes: 679207.4.1160_13.peg or 679207.4.1381_11.peg or 679207.4.1383_12.peg

21. Fumarase, EC 4.2.1.2
   Fumarate + H2O <-> L-malate  (cytosol)
   Genes: 679207.4.1569_36.peg or 679207.4.3010_35.peg or 679207.4.4271_34.peg or 679207.4.4272_36.peg
   Rhea 12463; KEGG R01082; MetaNetX MNXR99705

22. (S)-Malate:FAD oxidoreductase, irreversible
   FAD + L-malate -> FADH2 + Oxaloacetate  (cytosol)
   Genes: WP_000758071.1 or HMPREF9345_RS08500

23. Malate dehydrogenase (ubiquinone 8 as acceptor), EC 1.1.5.4
   L-malate + Ubiquinone-8 -> Oxaloacetate + Ubiquinol-8  (cytosol)
   Genes: 679207.4.3143_40.peg
   MetaNetX MNXR69427

24. malic enzyme (NAD), EC 1.1.1.38
   L-malate + NAD+ -> CO2 + NADH + Pyruvate  (cytosol)
   Genes: HMPREF9345_RS01750 or WP_050541104.1
   MetaNetX MNXR3470

25. Citrate Lyase, EC 4.1.3.6
   Citrate -> Acetate + Oxaloacetate  (cytosol)
   Genes: HMPREF9345_RS09860 or HMPREF9345_RS09855 or HMPREF9345_RS09865
   Rhea 10763; KEGG R00362; MetaNetX MNXR96731

26. succinate dehyrdogenase, EC 1.3.99.1
   FADH2 + Ubiquinone-8 <-> FAD + Ubiquinol-8  (cytosol)
   Genes: ((HMPREF9345_RS16030 or WP_000775540.1 or HMPREF9345_RS16605 or HMPREF9345_RS15775) and (HMPREF9345_RS16600 or HMPREF9345_RS15770)) or HMPREF9345_RS16615 or HMPREF9345_RS16610
   MetaNetX MNXR84240

Subsystem: Citric acid cycle